One carbon pool by folate in Pseudomonas aeruginosa
Subsystem of Pseudomonas_aeruginosa_T6313_SEED_model (liaochen1988/Source_code_for_Pseudomonas_Metabolomics_Paper), a genome-scale metabolic model of Pseudomonas aeruginosa. It holds 10 reactions and 7 genes.
The model file names no subsystems; reactions are grouped by the subsystem or pathway that their identifiers have in BiGG, VMH, KEGG or MetaCyc, so a group may be only a fragment of its pathway.

- NADP + 5-Methyltetrahydrofolate <-> NADPH + H+ + 5-10-Methylenetetrahydrofolate in the cytosol_0. 5-methyltetrahydrofolate:NADP+ oxidoreductase (EC 1.5.1.20), encoded by fig|287.6629.peg.512.
- NADP + 5-10-Methylenetetrahydrofolate <-> NADPH + 5-10-Methenyltetrahydrofolate in the cytosol_0. 5,10-methylenetetrahydrofolate:NADP+ oxidoreductase (EC 1.5.1.5), encoded by fig|287.6629.peg.3890 and fig|287.6629.peg.3890.
- H2O + 5-10-Methenyltetrahydrofolate <-> H+ + 10-Formyltetrahydrofolate in the cytosol_0. 5,10-Methenyltetrahydrofolate 5-hydrolase(decyclizing) (EC 3.5.4.9), encoded by fig|287.6629.peg.3890 and fig|287.6629.peg.3890.
- 2 H+ + Tetrahydrofolate + N-Formyl-GAR <-> H2O + 5-10-Methenyltetrahydrofolate + GAR in the cytosol_0. rxn03005 (EC 2.1.2.2), encoded by fig|287.6629.peg.4782.
- H2O + 5-10-Methenyltetrahydrofolate <-> H+ + 5-Formyltetrahydrofolate in the cytosol_0. S Aminomethyldihydrolipoylprotein 6S tetrahydrofolate aminomethyltransferase ammonia forming (EC 2.1.2.10), encoded by fig|287.6629.peg.4782.
- L-Glutamate + 5-Formyltetrahydrofolate <-> H+ + Tetrahydrofolate + N-Formyl-L-glutamate in the cytosol_0. 5-Formyltetrahydrofolate:L-glutamate N-formiminotransferase (EC 2.1.2.5), encoded by fig|287.6629.peg.23.
- NADP + Tetrahydrofolate <-> NADPH + H+ + Dihydrofolate in the cytosol_0. 5,6,7,8-Tetrahydrofolate:NADP+ oxidoreductase (EC 1.5.1.3), encoded by fig|287.6629.peg.1688 or fig|287.6629.peg.429.
- NADP + Dihydrofolate <-> NADPH + H+ + Folate in the cytosol_0. Dihydrofolate:NADP+ oxidoreductase (EC 1.5.1.3), encoded by fig|287.6629.peg.1688 or fig|287.6629.peg.429.
- ATP + 5-Formyltetrahydrofolate -> ADP + Phosphate + 5-10-Methenyltetrahydrofolate in the cytosol_0. 5-Formyltetrahydrofolate cyclo-ligase (ADP-forming) (EC 6.3.3.2), encoded by fig|287.6629.peg.6206.
- NAD + 5-Methyltetrahydrofolate <-> NADH + H+ + 5-10-Methylenetetrahydrofolate in the cytosol_0. 5-methyltetrahydrofolate:NAD+ oxidoreductase (EC 1.5.1.20), encoded by fig|287.6629.peg.512.